One subsystem of Path2Models BMID000000142203, a genome-scale metabolic model of Bacillus thuringiensis HD-771: 1 reaction and 1 gene.
The model assigns no subsystems; reactions are grouped by the KEGG pathway of their KEGG reaction, so a group may be only a fragment of its pathway. Arrows are two-way because the pipeline did not curate directions.

reaction | equation | compartment | EC | gene rule | PMID
dTDPglucose 4,6-hydro-lyase | H2O + dTDP-4-dehydro-6-deoxy-alpha-D-glucose <-> dTDP-alpha-D-glucose | intracellular | 4.2.1.46 | BTG_14670 | -

Subsystem: Biosynthesis of vancomycin group antibiotics